Pathway: Biosynthesis of nucleotide sugars - Haloimpatiens sporogenes
KEGG pathway hspg01250
Organism: Haloimpatiens sporogenes (Prokaryotes > Bacteria > Clostridia > Haloimpatiens)
Derived from the reference map by orthology, which does not show that the pathway is active here.
Only part of this genome's gene assignments is listed here.
Class: Pathway map

Reactions
dTDP-glucose => dTDP-4-oxo-6-deoxy-D-glucose. dTDP-glucose <=> dTDP-4-oxo-6-deoxy-D-glucose + H2O (R06513, EC 4.2.1.46). Catalysed by dTDP-glucose 4,6-dehydratase: rfbB (ACER0A_002845).
UDP-glucose <=> UDP-alpha-D-galactose (R00291, EC 5.1.3.2). Catalysed by UDP-glucose 4-epimerase: galE (ACER0A_002535).
